A KEGG organism pathway
Organism: Colwellia sp. PAMC 20917 (Prokaryotes > Bacteria > other Gammaproteobacteria > Colwellia)
Genes are placed on KEGG's reference pathway by orthology. The organism may not use every step.

Genes
rpoB (A3Q34_08970): DNA-directed RNA polymerase subunit beta [K03043; EC 2.7.7.6]
A3Q34_08965: DNA-directed RNA polymerase subunit beta' [K03046; EC 2.7.7.6]
A3Q34_09025: DNA-directed RNA polymerase subunit alpha [K03040; EC 2.7.7.6]
rpoZ (A3Q34_10975): DNA-directed RNA polymerase subunit omega [K03060; EC 2.7.7.6]

Name of this pathway: RNA polymerase - Colwellia sp. PAMC 20917
KEGG pathway coz03020
Class: Genetic Information Processing > Transcription
